# Cardiolipin Biosynthesis CL(22:5(4Z,7Z,10Z,13Z,16Z)/18:1(9Z)/18:4(6Z,9Z,12Z,15Z)/20:2(11Z,14Z)) (SMP0700690)

Organism: Rattus norvegicus
Category: Metabolite Pathway / Metabolic

## Description
Cardiolipin (CL) is an important component of the inner mitochondrial membrane where it constitutes about 20% of the total lipid composition. It is essential for the optimal function of numerous enzymes that are involved in mitochondrial energy metabolism (Wikipedia). Cardiolipin biosynthesis occurs mainly in the mitochondria, but there also exists an alternative synthesis route for CDP-diacylglycerol that takes place in the endoplasmic reticulum. This second route may supplement this pathway. All membrane-localized enzymes are coloured dark green in the image. First, dihydroxyacetone phosphate (or glycerone phosphate) from glycolysis is used by the cytosolic enzyme glycerol-3-phosphate dehydrogenase [NAD(+)] to synthesize sn-glycerol 3-phosphate. Second, the mitochondrial outer membrane enzyme glycerol-3-phosphate acyltransferase esterifies an acyl-group to the sn-1 position of sn-glycerol 3-phosphate to form 1-acyl-sn-glycerol 3-phosphate (lysophosphatidic acid or LPA). Third, the enzyme 1-acyl-sn-glycerol-3-phosphate acyltransferase converts LPA into phosphatidic acid (PA or 1,2-diacyl-sn-glycerol 3-phosphate) by esterifying an acyl-group to the sn-2 position of the glycerol backbone. PA is then transferred to the inner mitochondrial membrane to continue cardiolipin synthesis. Fourth, magnesium-dependent phosphatidate cytidylyltransferase catalyzes the conversion of PA into CDP-diacylglycerol. Fifth, CDP-diacylglycerol--glycerol-3-phosphate 3-phosphatidyltransferase synthesizes phosphatidylglycerophosphate (PGP). Sixth, phosphatidylglycerophosphatase and protein-tyrosine phosphatase dephosphorylates PGP to form phosphatidylglycerol (PG). Last, cardiolipin synthase catalyzes the synthesis of cardiolipin by transferring a phosphatidyl group from a second CDP-diacylglycerol to PG. It requires a divalent metal cation cofactor.

## References
PMID 15057822, PMID 22673903, PMID 15489334, PMID 15632090